A KEGG organism pathway
Organism: Comamonas flocculans (Prokaryotes > Bacteria > Betaproteobacteria > Comamonas)
The steps and any description are KEGG's general ones. This genome's genes are matched to them by orthology.

Reaction sequence 1 (genes listed for only part of it)
(1) Sulfate => Adenylyl sulfate. ATP + Sulfate <=> Diphosphate + Adenylyl sulfate (R00529, EC 2.7.7.4). Catalysed by sulfate adenylyltransferase subunit 1: FOZ74_04635; sulfate adenylyltransferase subunit 2: cysD (FOZ74_04630).
(2) Adenylyl sulfate => 3'-Phosphoadenylyl sulfate. Reaction R00509. No gene is listed for this step.
(3) 3'-Phosphoadenylyl sulfate => Sulfite. Thioredoxin + 3'-Phosphoadenylyl sulfate <=> Thioredoxin disulfide + Sulfite + Adenosine 3',5'-bisphosphate (R02021, EC 1.8.4.8). Catalysed by phosphoadenosine phosphosulfate reductase: FOZ74_04625.
(4) Sulfite => Hydrogen sulfide. Hydrogen sulfide + 3 NADP+ + 3 H2O <=> Sulfite + 3 NADPH + 3 H+ (R00858, EC 1.8.1.2). Catalysed by sulfite reductase (NADPH) flavoprotein alpha-component: FOZ74_00930, FOZ74_04610; sulfite reductase (NADPH) hemoprotein beta-component: FOZ74_04615.

Further reactions
  Thiosulfate => Sulfate. Thiosulfate + 5 H2O + 8 Ferricytochrome c <=> 2 Sulfate + 8 Ferrocytochrome c + 10 H+ (R10151). Catalysed by L-cysteine S-thiosulfotransferase: soxA (FOZ74_01840); L-cysteine S-thiosulfotransferase: soxX (FOZ74_01845); S-sulfosulfanyl-L-cysteine sulfohydrolase: soxB (FOZ74_01850); sulfane dehydrogenase subunit SoxC: soxC (FOZ74_01820); sulfur-oxidizing protein SoxY: soxY (FOZ74_01830); sulfur-oxidizing protein SoxZ: soxZ (FOZ74_01835); S-disulfanyl-L-cysteine oxidoreductase SoxD: FOZ74_01825.
  Hydrogen sulfide => Sulfur. Hydrogen sulfide + 2 Ferricytochrome c <=> Sulfur + 2 Ferrocytochrome c + 2 H+ (R09499, EC 1.8.2.3). Catalysed by sulfide dehydrogenase [flavocytochrome c] flavoprotein chain: FOZ74_03170; cytochrome subunit of sulfide dehydrogenase: FOZ74_03165.
  Hydrogen sulfide => L-Cysteine. O-Acetyl-L-serine + Hydrogen sulfide <=> L-Cysteine + Acetate (R00897, EC 2.5.1.47). Catalysed by cysteine synthase: FOZ74_02640.

Name of this pathway: Sulfur cycle - Comamonas flocculans
KEGG pathway cof01320
Class: Pathway map

Modules complete in this genome
  Cysteine biosynthesis, serine => cysteine (M00021)
  Sulfur oxidation, SOX system, thiosulfate => sulfate (M00595)
  Sulfide oxidation, sulfide => sulfur (M00985)
